Glycerophospholipid metabolism in Shigella dysenteriae M131649
Subsystem of Shigella dysenteriae M131649 (ModelSEED/ProjectNotebooks), a genome-scale metabolic model of Shigella dysenteriae M131649. It holds 6 reactions and 10 genes.
The model file names no subsystems; reactions are grouped by the subsystem or pathway that their identifiers have in BiGG, VMH, KEGG or MetaCyc, so a group may be only a fragment of its pathway.

1. sn-Glycero-3-phosphocholine glycerophosphohydrolase, EC 3.1.4.2, 3.1.4.46
   H2O + Glycerophosphocholine ⇌ Glycerol-3-phosphate + Choline  (cytosol)
   Genes: peg_2673 or peg_2811 or peg_2810

2. sn-Glycero-3-phosphoethanolamine glycerophosphohydrolase, EC 3.1.4.2, 3.1.4.46
   H2O + Glycerophosphoethanolamine ⇌ Glycerol-3-phosphate + Aminoethanol  (cytosol)
   Genes: peg_2673 or peg_2811 or peg_2810

3. sn-Glycerol-3-phosphate:NADP+ 2-oxidoreductase, EC 1.1.1.94
   Glycerol-3-phosphate + NADP ⇌ H+ + NADPH + Glycerone-phosphate  (cytosol)
   Genes: peg_5570

4. sn-Glycerol-3-phosphate:NAD+ 2-oxidoreductase, EC 1.1.1.8, 1.1.1.94
   Glycerol-3-phosphate + NAD ⇌ H+ + NADH + Glycerone-phosphate  (cytosol)
   Genes: peg_5570

5. sn-Glycerol-3-phosphate:(acceptor) 2-oxidoreductase, EC 1.1.5.3, 1.1.99.5
   Glycerol-3-phosphate + FAD ⇌ FADH2 + Glycerone-phosphate  (cytosol)
   Genes: peg_4642 or peg_2671 or peg_2670 or peg_2669

6. Ethanolamine ammonia-lyase, EC 4.3.1.7
   Aminoethanol → NH3 + Acetaldehyde  (cytosol)
   Genes: peg_4224 or peg_4223